Path2Models BMID000000142728: genome-scale metabolic model of Mycobacterium chubuense (strain NBB4)
Generated automatically from KEGG and MetaCyc with the SuBliMinaL Toolbox for the Path2Models project (PMID 24180668). The file also holds 1093 placeholder transport steps without genes, one for each metabolite, which are not listed.

The model has 1022 reactions, 2129 metabolites and 759 genes. Metabolites by compartment: intracellular 1049, extracellular 1047, biomass 33.
The model assigns no subsystems; reactions are grouped by the KEGG pathway of their KEGG reaction, so a group may be only a fragment of its pathway. Arrows are two-way because the pipeline did not curate directions.

Subsystems (reactions, genes):
- Purine metabolism: 71, 64
- Fatty acid biosynthesis: 47, 19
- Porphyrin and chlorophyll metabolism: 46, 32
- Pyrimidine metabolism: 41, 44
- Glycolysis / Gluconeogenesis: 37, 55
- Pyruvate metabolism: 36, 69
- Arginine and proline metabolism: 36, 40
- Methane metabolism: 31, 66
- Fatty acid degradation: 31, 56
- Glycine, serine and threonine metabolism: 30, 39
- Carbon fixation pathways in prokaryotes: 30, 100
- Alanine, aspartate and glutamate metabolism: 30, 39
- Phenylalanine, tyrosine and tryptophan biosynthesis: 29, 22
- Valine, leucine and isoleucine degradation: 28, 73
- Citrate cycle (TCA cycle): 25, 38
- Amino sugar and nucleotide sugar metabolism: 25, 28
- Butanoate metabolism: 24, 81
- Valine, leucine and isoleucine biosynthesis: 24, 15
- One carbon pool by folate: 23, 14
- Aminoacyl-tRNA biosynthesis: 23, 26
- Starch and sucrose metabolism: 22, 28
- Reactions with no subsystem: 22, 50
- Glyoxylate and dicarboxylate metabolism: 22, 54
- Cysteine and methionine metabolism: 22, 22
- Propanoate metabolism: 21, 68
- Folate biosynthesis: 21, 12
- Fatty acid elongation: 20, 47
- Phenylalanine metabolism: 20, 46
- Pentose phosphate pathway: 19, 22
- Pantothenate and CoA biosynthesis: 19, 20
- Fructose and mannose metabolism: 17, 16
- Nicotinate and nicotinamide metabolism: 17, 12
- Carbon fixation in photosynthetic organisms: 16, 17
- Terpenoid backbone biosynthesis: 16, 30
- Nitrogen metabolism: 16, 27
- Tyrosine metabolism: 15, 17
- Lysine biosynthesis: 15, 16
- Chlorocyclohexane and chlorobenzene degradation: 15, 7
- Biosynthesis of unsaturated fatty acids: 14, 16
- Sulfur metabolism: 14, 12
- Peptidoglycan biosynthesis: 14, 12
- Inositol phosphate metabolism: 13, 16
- Glycerophospholipid metabolism: 13, 16
- Ubiquinone and other terpenoid-quinone biosynthesis: 12, 10
- Riboflavin metabolism: 12, 7
- Benzoate degradation: 11, 56
- Histidine metabolism: 11, 14
- Galactose metabolism: 10, 12
- Tryptophan metabolism: 10, 50
- Xylene degradation: 10, 9
- Glutathione metabolism: 9, 11
- Fluorobenzoate degradation: 9, 7
- Selenocompound metabolism: 9, 11
- Streptomycin biosynthesis: 9, 14
- Thiamine metabolism: 9, 9
- Biotin metabolism: 9, 10
- Steroid degradation: 9, 16
- Taurine and hypotaurine metabolism: 8, 13
- beta-Alanine metabolism: 8, 34
- Vitamin B6 metabolism: 8, 5
- Limonene and pinene degradation: 8, 25
- Lysine degradation: 6, 44
- D-Glutamine and D-glutamate metabolism: 6, 14
- Glycerolipid metabolism: 6, 5
- Chloroalkane and chloroalkene degradation: 6, 10
- Carotenoid biosynthesis: 6, 2
- Aminobenzoate degradation: 5, 29
- C5-Branched dibasic acid metabolism: 5, 9
- Tropane, piperidine and pyridine alkaloid biosynthesis: 5, 5
- Caprolactam degradation: 5, 27
- Pentose and glucuronate interconversions: 4, 7
- Synthesis and degradation of ketone bodies: 4, 21
- Cyanoamino acid metabolism: 4, 7
- Styrene degradation: 4, 8
- Polyketide sugar unit biosynthesis: 4, 5
- Arachidonic acid metabolism: 4, 2
- Toluene degradation: 4, 5
- Nitrotoluene degradation: 4, 5
- Lipoic acid metabolism: 4, 2
- Glucosinolate biosynthesis: 3, 3
- Geraniol degradation: 3, 24
- Isoquinoline alkaloid biosynthesis: 3, 6
- Butirosin and neomycin biosynthesis: 3, 2
- alpha-Linolenic acid metabolism: 3, 1
- Phenylpropanoid biosynthesis: 3, 1
- Steroid biosynthesis: 2, 1
- Novobiocin biosynthesis: 2, 4
- Dioxin degradation: 2, 5
- D-Alanine metabolism: 2, 3
- Naphthalene degradation: 2, 7
- Primary bile acid biosynthesis: 2, 1
- Retinol metabolism: 2, 6
- Ascorbate and aldarate metabolism: 1, 1
- Biosynthesis of siderophore group nonribosomal peptides: 1, 1
- Atrazine degradation: 1, 3
- Benzoxazinoid biosynthesis: 1, 1
- Biosynthesis of vancomycin group antibiotics: 1, 2
- Tetracycline biosynthesis: 1, 3
- Aflatoxin biosynthesis: 1, 3
- Biosynthesis of type II polyketide products: 1, 1
- Ether lipid metabolism: 1, 1
- Linoleic acid metabolism: 1, 2
- Zeatin biosynthesis: 1, 1
- Lipopolysaccharide biosynthesis: 1, 1
- N-Glycan biosynthesis: 1, 1
- Bisphenol degradation: 1, 1
- Steroid hormone biosynthesis: 1, 1
- Biosynthesis of ansamycins: 1, 1

Biomass reaction BIOMASS_REACTION: glycine + L-tyrosine zwitterion + L-aspartate(1-) + L-lysinium(1+) + L-threonine zwitterion + L-isoleucine zwitterion + L-leucine zwitterion + L-valine zwitterion + L-argininium(1+) + L-asparagine zwitterion + glutamate(1-) + L-glutamine zwitterion + L-proline + L-histidine zwitterion + L-alanine zwitterion + L-serine + L-cysteine zwitterion + L-methionine zwitterion + L-phenylalanine + L-tryptophan zwitterion + AMP + GMP(3-) + CMP + UMP(2-) + dAMP + dGMP(2-) + dCMP(2-) + dTMP + glycogen + ATP => ADP + phosphate + biomass